Transport in Desulfurococcus amylolyticus 1221n
Subsystem of KBase model GCF_000020905.1, a genome-scale metabolic model of Desulfurococcus amylolyticus 1221n. It holds 41 reactions and 14 genes.
The model file names no subsystems; reactions are grouped by the subsystem or pathway that their identifiers have in BiGG, VMH, KEGG or MetaCyc, so a group may be only a fragment of its pathway.

- H2O [cytosol] + ATP [cytosol] + Pb [cytosol] -> ADP [cytosol] + Phosphate [cytosol] + H+ [cytosol] + Pb [extracellular space]. Lead (Pb+2) ABC transporter, encoded by DKAM_RS02455.
- H2O [cytosol] + ATP [cytosol] + L-alanylglycine [extracellular space] -> ADP [cytosol] + Phosphate [cytosol] + H+ [cytosol] + L-alanylglycine [cytosol]. oligopeptide-transporting ATPase (EC 3.6.3.23, 3.A.1.5.-), encoded by DKAM_RS01855 or DKAM_RS01860 or (DKAM_RS01365 and DKAM_RS01110) or DKAM_RS04110.
- H2O [cytosol] + ATP [cytosol] + ala-L-Thr-L [extracellular space] -> ADP [cytosol] + Phosphate [cytosol] + H+ [cytosol] + ala-L-Thr-L [cytosol]. Dipeptide transport via ABC system (ala-thr) (EC 3.A.1.5.-), encoded by DKAM_RS01855 or DKAM_RS01860 or (DKAM_RS01365 and DKAM_RS01110) or DKAM_RS04110.
- PPi [cytosol] + H+ [cytosol] -> PPi [extracellular space] + H+ [extracellular space]. phosphate ABC transporter permease protein, encoded by DKAM_RS02795.
- H2O [cytosol] + ATP [cytosol] + ala-L-glu-L [extracellular space] -> ADP [cytosol] + Phosphate [cytosol] + H+ [cytosol] + ala-L-glu-L [cytosol]. Dipeptide transport via ABC system (ala-glu) (EC 3.A.1.5.-), encoded by DKAM_RS01855 or DKAM_RS01860 or (DKAM_RS01365 and DKAM_RS01110) or DKAM_RS04110.
- H+ [extracellular space] + chromate [cytosol] <-> H+ [cytosol] + chromate [extracellular space]. chromate transport out via proton antiport (EC 2.A.51.-.-), encoded by DKAM_RS04410.
- H2O [cytosol] + ATP [cytosol] + Cys-Gly [extracellular space] -> ADP [cytosol] + Phosphate [cytosol] + H+ [cytosol] + Cys-Gly [cytosol]. oligopeptide-transporting ATPase (EC 3.6.3.23, 3.A.1.5.-), encoded by DKAM_RS01855 or DKAM_RS01860 or (DKAM_RS01365 and DKAM_RS01110) or DKAM_RS04110.
- H2O [cytosol] + ATP [cytosol] + Gly-Met [extracellular space] -> ADP [cytosol] + Phosphate [cytosol] + H+ [cytosol] + Gly-Met [cytosol]. oligopeptide-transporting ATPase (EC 3.6.3.23, 3.A.1.5.-), encoded by DKAM_RS01855 or DKAM_RS01860 or (DKAM_RS01365 and DKAM_RS01110) or DKAM_RS04110.
- H+ [extracellular space] + Citrate [extracellular space] <-> H+ [cytosol] + Citrate [cytosol]. Transport of citrate, extracellular (EC 2.A.1.6.-), encoded by DKAM_RS00540.
- H2O [cytosol] + ATP [cytosol] + ala-L-asp-L [extracellular space] -> ADP [cytosol] + Phosphate [cytosol] + H+ [cytosol] + ala-L-asp-L [cytosol]. oligopeptide-transporting ATPase (EC 3.6.3.23, 3.A.1.5.-), encoded by DKAM_RS01855 or DKAM_RS01860 or (DKAM_RS01365 and DKAM_RS01110) or DKAM_RS04110.
- H2O [cytosol] + ATP [cytosol] + Gly-Phe [extracellular space] -> ADP [cytosol] + Phosphate [cytosol] + H+ [cytosol] + Gly-Phe [cytosol]. Gly-Phe ABC transporters (EC 3.A.1.5.-), encoded by DKAM_RS01855 or DKAM_RS01860 or (DKAM_RS01365 and DKAM_RS01110) or DKAM_RS04110.
- H2O [cytosol] + ATP [cytosol] + Gly-Cys [extracellular space] -> ADP [cytosol] + Phosphate [cytosol] + H+ [cytosol] + Gly-Cys [cytosol]. Gly-Cys ABC transporters (EC 3.A.1.5.-), encoded by DKAM_RS01855 or DKAM_RS01860 or (DKAM_RS01365 and DKAM_RS01110) or DKAM_RS04110.
- H2O [cytosol] + ATP [cytosol] + Gly-Gln [extracellular space] -> ADP [cytosol] + Phosphate [cytosol] + H+ [cytosol] + Gly-Gln [cytosol]. oligopeptide-transporting ATPase (EC 3.6.3.23, 3.A.1.5.-), encoded by DKAM_RS01855 or DKAM_RS01860 or (DKAM_RS01365 and DKAM_RS01110) or DKAM_RS04110.
- H2O [cytosol] + ATP [cytosol] + Vitamin B12r [extracellular space] -> ADP [cytosol] + Phosphate [cytosol] + H+ [cytosol] + Vitamin B12r [cytosol]. ATP phosphohydrolase (vitamin B12-importing) (EC 3.6.3.33), encoded by DKAM_RS07080.
- H2O [cytosol] + ATP [cytosol] + Mg [extracellular space] -> ADP [cytosol] + Phosphate [cytosol] + H+ [cytosol] + Mg [cytosol]. Mg2+-importing ATPase (EC 3.6.3.2, 7.2.2.m), no gene assigned.
- H2O [cytosol] + ATP [cytosol] + Thyminose [extracellular space] -> ADP [cytosol] + Phosphate [cytosol] + H+ [cytosol] + Thyminose [cytosol]. monosaccharide-transporting ATPase (EC 3.6.3.17), encoded by DKAM_RS06795 and DKAM_RS06800.
- Arsenate [cytosol] -> Arsenate [extracellular space]. Arsenate transporter, encoded by DKAM_RS01495.
- Phosphate [cytosol] + H+ [cytosol] -> Phosphate [extracellular space] + H+ [extracellular space]. Inorganic phosphate transporter (EC 2.A.20.-.-), encoded by DKAM_RS02795.
- H2O [cytosol] + ATP [cytosol] + Gly-Tyr [extracellular space] -> ADP [cytosol] + Phosphate [cytosol] + H+ [cytosol] + Gly-Tyr [cytosol]. Gly-Try ABC transporters (EC 3.A.1.5.-), encoded by DKAM_RS01855 or DKAM_RS01860 or (DKAM_RS01365 and DKAM_RS01110) or DKAM_RS04110.
- H+ [cytosol] + Na+ [extracellular space] <-> H+ [extracellular space] + Na+ [cytosol]. Proton sodium antiport, encoded by DKAM_RS00915 or DKAM_RS00915.
- H2O [cytosol] + ATP [cytosol] + Ala-Leu [extracellular space] -> ADP [cytosol] + Phosphate [cytosol] + H+ [cytosol] + Ala-Leu [cytosol]. oligopeptide-transporting ATPase (EC 3.6.3.23, 3.A.1.5.-), encoded by DKAM_RS01855 or DKAM_RS01860 or (DKAM_RS01365 and DKAM_RS01110) or DKAM_RS04110.
- H2O [cytosol] + ATP [cytosol] + gly-asp-L [extracellular space] -> ADP [cytosol] + Phosphate [cytosol] + H+ [cytosol] + gly-asp-L [cytosol]. oligopeptide-transporting ATPase (EC 3.6.3.23), encoded by DKAM_RS01855 or DKAM_RS01860 or (DKAM_RS01365 and DKAM_RS01110) or DKAM_RS04110.
- H2O [cytosol] + ATP [cytosol] + gly-pro-L [extracellular space] -> ADP [cytosol] + Phosphate [cytosol] + H+ [cytosol] + gly-pro-L [cytosol]. Dipeptide transport via ABC system (gly-pro-L) (EC 3.A.1.5.-), encoded by DKAM_RS01855 or DKAM_RS01860 or (DKAM_RS01365 and DKAM_RS01110) or DKAM_RS04110.
- H2O [cytosol] + ATP [cytosol] + D-Ribose [cytosol] -> ADP [cytosol] + Phosphate [cytosol] + H+ [cytosol] + D-Ribose [extracellular space]. D-ribose transport out via ABC system (EC 3.A.1.2.-), encoded by DKAM_RS06795 and DKAM_RS06800.
- H2O [cytosol] + ATP [cytosol] + Gly-Leu [extracellular space] -> ADP [cytosol] + Phosphate [cytosol] + H+ [cytosol] + Gly-Leu [cytosol]. Gly-Leu ABC transporters (EC 3.A.1.5.-), encoded by DKAM_RS01855 or DKAM_RS01860 or (DKAM_RS01365 and DKAM_RS01110) or DKAM_RS04110.
- O2 [extracellular space] <-> O2 [cytosol]. O2 transport via diffusion, no gene assigned.
- H2O [cytosol] + ATP [cytosol] + Vitamin B12 [extracellular space] -> ADP [cytosol] + Phosphate [cytosol] + H+ [cytosol] + Vitamin B12 [cytosol]. Vitamin ABC transport, encoded by DKAM_RS07080.
- H2O [cytosol] + ATP [cytosol] + gly-glu-L [extracellular space] -> ADP [cytosol] + Phosphate [cytosol] + H+ [cytosol] + gly-glu-L [cytosol]. Dipeptide transport via ABC system (gly-glu), encoded by DKAM_RS01855 or DKAM_RS01860 or (DKAM_RS01365 and DKAM_RS01110) or DKAM_RS04110.
- H2O [cytosol] + ATP [cytosol] + Ala-Gln [extracellular space] -> ADP [cytosol] + Phosphate [cytosol] + H+ [cytosol] + Ala-Gln [cytosol]. oligopeptide-transporting ATPase (EC 3.6.3.23, 3.A.1.5.-), encoded by DKAM_RS01855 or DKAM_RS01860 or (DKAM_RS01365 and DKAM_RS01110) or DKAM_RS04110.
- H2O [cytosol] + ATP [cytosol] + met-L-ala-L [extracellular space] -> ADP [cytosol] + Phosphate [cytosol] + H+ [cytosol] + met-L-ala-L [cytosol]. Dipeptide transport via ABC system (met-ala) (EC 3.A.1.5.-), encoded by DKAM_RS01855 or DKAM_RS01860 or (DKAM_RS01365 and DKAM_RS01110) or DKAM_RS04110.
- H2O [cytosol] + ATP [cytosol] + gly-asn-L [extracellular space] -> ADP [cytosol] + Phosphate [cytosol] + H+ [cytosol] + gly-asn-L [cytosol]. Dipeptide transport via ABC system (gly-asn) (EC 3.A.1.5.-), encoded by DKAM_RS01855 or DKAM_RS01860 or (DKAM_RS01365 and DKAM_RS01110) or DKAM_RS04110.
- H2O [cytosol] + ATP [cytosol] + Ala-His [extracellular space] -> ADP [cytosol] + Phosphate [cytosol] + H+ [cytosol] + Ala-His [cytosol]. oligopeptide-transporting ATPase (EC 3.6.3.23, 3.A.1.5.-), encoded by DKAM_RS01855 or DKAM_RS01860 or (DKAM_RS01365 and DKAM_RS01110) or DKAM_RS04110.
- CO2 [extracellular space] <-> CO2 [cytosol]. CO2 transporter via diffusion, no gene assigned.
- NH3 [extracellular space] -> NH3 [cytosol]. Ammonia transport via diffusion, no gene assigned.
- Sulfate [extracellular space] + H+ [extracellular space] -> Sulfate [cytosol] + H+ [cytosol]. sulfate transport in via proton symport (EC 2.A.53.-.-), no gene assigned.
- Co2+ [extracellular space] -> Co2+ [cytosol]. cobalt transport in/out via permease (no H+), no gene assigned.
- Cl- [extracellular space] -> Cl- [cytosol]. chlorideion transport out via diffusion, no gene assigned.
- N2 [cytosol] -> N2 [extracellular space]. Nitrogen exchange, diffusion, no gene assigned.
- ADP [cytosol] + Phosphate [cytosol] + Ca2+ [extracellular space] + H+ [cytosol] -> H2O [cytosol] + ATP [cytosol] + Ca2+ [cytosol]. calcium efflux  via ABC system (EC 3.6.3.-, 3.6.3.8, 7.2.2.h), no gene assigned.
- H2O [cytosol] + ATP [cytosol] + Cu2+ [extracellular space] -> ADP [cytosol] + Phosphate [cytosol] + Cu2+ [cytosol] + H+ [cytosol]. Copper transport via ABC system, encoded by DKAM_RS02455.
- H2O [cytosol] + ATP [cytosol] + Cu2+ [cytosol] -> ADP [cytosol] + Phosphate [cytosol] + Cu2+ [extracellular space] + H+ [cytosol]. Copper-transporting ATPase (EC 3.6.3.-, 3.6.3.4, 3.A.3.-.-), encoded by DKAM_RS02455.